A KEGG organism pathway
Organism: Chryseobacterium gallinarum (Prokaryotes > Bacteria > Bacteroidota > Chryseobacterium)
The steps and any description are KEGG's general ones. This genome's genes are matched to them by orthology.

## Reaction sequence 1
1. ADP => dADP. dADP + Thioredoxin disulfide + H2O <=> Thioredoxin + ADP (R02017, EC 1.17.4.1). Catalysed by ribonucleoside-diphosphate reductase alpha chain: OK18_02740; ribonucleoside-diphosphate reductase beta chain: OK18_02730.
2. dADP <=> dATP. ATP + dADP <=> ADP + dATP (R01137, EC 2.7.4.6). Catalysed by nucleoside-diphosphate kinase: OK18_16525.
3. New starting compound: GDP => dGDP. dGDP + Thioredoxin disulfide + H2O <=> GDP + Thioredoxin (R02019, EC 1.17.4.1). Catalysed by ribonucleoside-diphosphate reductase alpha chain: OK18_02740; ribonucleoside-diphosphate reductase beta chain: OK18_02730.
4. dGDP <=> dGTP. ATP + dGDP <=> ADP + dGTP (R01857, EC 2.7.4.6). Catalysed by nucleoside-diphosphate kinase: OK18_16525.
5. New starting compound: CDP => dCDP. dCDP + Thioredoxin disulfide + H2O <=> Thioredoxin + CDP (R02024, EC 1.17.4.1). Catalysed by ribonucleoside-diphosphate reductase alpha chain: OK18_02740; ribonucleoside-diphosphate reductase beta chain: OK18_02730.
6. dCDP <=> dCTP. ATP + dCDP <=> ADP + dCTP (R02326, EC 2.7.4.6). Catalysed by nucleoside-diphosphate kinase: OK18_16525.
7. New starting compound: UDP <=> dUDP. dUDP + Thioredoxin disulfide + H2O <=> Thioredoxin + UDP (R02018, EC 1.17.4.1). Catalysed by ribonucleoside-diphosphate reductase alpha chain: OK18_02740; ribonucleoside-diphosphate reductase beta chain: OK18_02730.
8. dUDP <=> dUTP. ATP + dUDP <=> ADP + dUTP (R02331, EC 2.7.4.6). Catalysed by nucleoside-diphosphate kinase: OK18_16525.

## Reaction sequence 2
1. IMP => Xanthosine 5'-phosphate. IMP + NAD+ + H2O <=> Xanthosine 5'-phosphate + NADH + H+ (R01130, EC 1.1.1.205). Catalysed by IMP dehydrogenase: OK18_05855.
2. Xanthosine 5'-phosphate => GMP. ATP + Xanthosine 5'-phosphate + Ammonia <=> AMP + Diphosphate + GMP (R01230, EC 6.3.5.2). Catalysed by GMP synthase (glutamine-hydrolysing): guaA (OK18_15420). Alternatively: ATP + Xanthosine 5'-phosphate + L-Glutamine + H2O <=> AMP + Diphosphate + GMP + L-Glutamate (R01231, EC 6.3.5.2). Catalysed by GMP synthase (glutamine-hydrolysing): guaA.
3. GMP <=> GDP. ATP + GMP <=> ADP + GDP (R00332, EC 2.7.4.8). Catalysed by guanylate kinase: OK18_03530.
4. GDP <=> GTP. ATP + GDP <=> ADP + GTP (R00330, EC 2.7.4.6). Catalysed by nucleoside-diphosphate kinase: OK18_16525.

## Reaction sequence 3
1. UMP <=> UDP. ATP + UMP <=> ADP + UDP (R00158, EC 2.7.4.22). Catalysed by uridylate kinase: pyrH (OK18_18015).
2. UDP <=> UTP. ATP + UDP <=> ADP + UTP (R00156, EC 2.7.4.6). Catalysed by nucleoside-diphosphate kinase: OK18_16525.
3. UTP => CTP. ATP + UTP + Ammonia <=> ADP + Orthophosphate + CTP (R00571, EC 6.3.4.2). Catalysed by CTP synthase: OK18_04545. Alternatively: ATP + UTP + L-Glutamine + H2O <=> ADP + Orthophosphate + CTP + L-Glutamate (R00573, EC 6.3.4.2). Catalysed by CTP synthase: OK18_04545.
4. CTP <=> CDP. ATP + CDP <=> ADP + CTP (R00570, EC 2.7.4.6). Catalysed by nucleoside-diphosphate kinase: OK18_16525.

## Reaction sequence 4
1. IMP => N6-(1,2-Dicarboxyethyl)-AMP. GTP + IMP + L-Aspartate <=> GDP + Orthophosphate + N6-(1,2-Dicarboxyethyl)-AMP (R01135, EC 6.3.4.4). Catalysed by adenylosuccinate synthase: OK18_05330, OK18_07540, OK18_13205.
2. N6-(1,2-Dicarboxyethyl)-AMP => AMP. N6-(1,2-Dicarboxyethyl)-AMP <=> Fumarate + AMP (R01083, EC 4.3.2.2). Catalysed by adenylosuccinate lyase: OK18_20270.
3. AMP <=> ADP. ATP + AMP <=> 2 ADP (R00127, EC 2.7.4.3). Catalysed by adenylate kinase: OK18_13185.
4. ADP <=> ATP. ATP + NDP <=> ADP + Nucleoside triphosphate (R00331, EC 2.7.4.6). Catalysed by nucleoside-diphosphate kinase: OK18_16525.

## Reaction sequence 5 (genes listed for only part of it)
1. UDP <=> dUDP. Reaction R02018 (OK18_02740, OK18_02730), as in step 7 of reaction sequence 1.
2. dUDP <=> dUTP. Reaction R02331 (OK18_16525), as in step 8 of reaction sequence 1.
3. dUTP => dUMP. Reaction R02100. No gene is listed for this step.
4. dUMP => dTMP. dUMP + 5,10-Methylenetetrahydrofolate <=> Dihydrofolate + dTMP (R02101, EC 2.1.1.45). Catalysed by thymidylate synthase: OK18_01720.
5. dTMP => dTDP. Reaction R02094. No gene is listed for this step.
6. dTDP <=> dTTP. ATP + dTDP <=> ADP + dTTP (R02093, EC 2.7.4.6). Catalysed by nucleoside-diphosphate kinase: OK18_16525.

## Reaction sequence 6 (genes listed for only part of it)
1. AMP => IMP. Reaction R00181. No gene is listed for this step.
2. IMP => Inosine. IMP + H2O <=> Inosine + Orthophosphate (R01126, EC 3.1.3.5). Catalysed by 5'-nucleotidase: OK18_12015; 5'/3'-nucleotidase: OK18_07720.
3. From the substrate of step 1: AMP => Adenosine. AMP + H2O <=> Adenosine + Orthophosphate (R00183, EC 3.1.3.5). Catalysed by 5'-nucleotidase: OK18_12015; 5'/3'-nucleotidase: OK18_07720.
4. Adenosine => Inosine. Adenosine + H2O <=> Inosine + Ammonia (R01560, EC 3.5.4.4). Catalysed by adenosine deaminase CECR1: OK18_20645.
5. Inosine <=> Hypoxanthine. Inosine + Orthophosphate <=> Hypoxanthine + alpha-D-Ribose 1-phosphate (R01863, EC 2.4.2.1). Catalysed by purine-nucleoside phosphorylase: OK18_04790; purine-nucleoside phosphorylase: OK18_11735.
6. Hypoxanthine => Xanthine. Reaction R01768 or R01769. No gene is listed for this step.
7. Xanthine => Urate. Reaction R02103 or R02107. No gene is listed for this step.

## Reaction sequence 7 (genes listed for only part of it)
1. GMP => Guanosine. GMP + H2O <=> Guanosine + Orthophosphate (R01227, EC 3.1.3.5). Catalysed by 5'-nucleotidase: OK18_12015; 5'/3'-nucleotidase: OK18_07720.
2. Guanosine <=> Guanine. Guanosine + Orthophosphate <=> Guanine + alpha-D-Ribose 1-phosphate (R02147, EC 2.4.2.1). Catalysed by purine-nucleoside phosphorylase: OK18_04790; purine-nucleoside phosphorylase: OK18_11735.
3. Guanine => Xanthine. Reaction R01676. No gene is listed for this step.
4. Xanthine => Urate. Reaction R02103 or R02107. No gene is listed for this step.

## Further reactions
- Adenine <=> AMP. AMP + Diphosphate <=> Adenine + 5-Phospho-alpha-D-ribose 1-diphosphate (R00190, EC 2.4.2.7). Catalysed by adenine phosphoribosyltransferase: OK18_08580.
- Hypoxanthine => IMP. IMP + Diphosphate <=> Hypoxanthine + 5-Phospho-alpha-D-ribose 1-diphosphate (R01132, EC 2.4.2.8). Catalysed by hypoxanthine phosphoribosyltransferase: OK18_13190.
- GMP => IMP. IMP + Ammonia + NADP+ <=> GMP + NADPH + H+ (R01134, EC 1.7.1.7). Catalysed by GMP reductase: OK18_07700.
- dGTP => Deoxyguanosine. dGTP + H2O <=> Deoxyguanosine + Triphosphate (R01856, EC 3.1.5.1). Catalysed by dGTPase: OK18_19930.
- dGMP => Deoxyguanosine. dGMP + H2O <=> Deoxyguanosine + Orthophosphate (R01968, EC 3.1.3.5). Catalysed by 5'-nucleotidase: OK18_12015; 5'/3'-nucleotidase: OK18_07720.
- Deoxyguanosine <=> Guanine. Deoxyguanosine + Orthophosphate <=> Guanine + 2-Deoxy-D-ribose 1-phosphate (R01969, EC 2.4.2.1). Catalysed by purine-nucleoside phosphorylase: OK18_04790; purine-nucleoside phosphorylase: OK18_11735.
- Guanine => GMP. GMP + Diphosphate <=> Guanine + 5-Phospho-alpha-D-ribose 1-diphosphate (R01229, EC 2.4.2.8). Catalysed by hypoxanthine phosphoribosyltransferase: OK18_13190.
- dGMP <=> dGDP. ATP + dGMP <=> ADP + dGDP (R02090, EC 2.7.4.8). Catalysed by guanylate kinase: OK18_03530.
- Uracil => UMP. UMP + Diphosphate <=> Uracil + 5-Phospho-alpha-D-ribose 1-diphosphate (R00966, EC 2.4.2.9). Catalysed by uracil phosphoribosyltransferase: OK18_03200.
- UMP => Uridine. UMP + H2O <=> Uridine + Orthophosphate (R00963, EC 3.1.3.5). Catalysed by 5'-nucleotidase: OK18_12015; 5'/3'-nucleotidase: OK18_07720.
- Uridine => UMP. ATP + Uridine <=> ADP + UMP (R00964, EC 2.7.1.48). Catalysed by uridine kinase: OK18_18630.
- Uridine => UMP. GTP + Uridine <=> GDP + UMP (R00968, EC 2.7.1.48). Catalysed by uridine kinase: OK18_18630.
- Uridine <=> Uracil. Uridine + Orthophosphate <=> Uracil + alpha-D-Ribose 1-phosphate (R01876, EC 2.4.2.3). Catalysed by uridine phosphorylase: OK18_16775.
- CMP => Cytidine. CMP + H2O <=> Cytidine + Orthophosphate (R00511, EC 3.1.3.5). Catalysed by 5'-nucleotidase: OK18_12015; 5'/3'-nucleotidase: OK18_07720.
- Cytidine => CMP. ATP + Cytidine <=> ADP + CMP (R00513, EC 2.7.1.48). Catalysed by uridine kinase: OK18_18630.
- CMP <=> CDP. ATP + CMP <=> ADP + CDP (R00512, EC 2.7.4.25). Catalysed by CMP/dCMP kinase: OK18_18025.
- Cytidine => CMP. GTP + Cytidine <=> GDP + CMP (R00517, EC 2.7.1.48). Catalysed by uridine kinase: OK18_18630.
- Cytidine => Uridine. Cytidine + H2O <=> Uridine + Ammonia (R01878, EC 3.5.4.5). Catalysed by cytidine deaminase: OK18_01840, OK18_04845.
- dCMP => dUMP. dCMP + H2O <=> dUMP + Ammonia (R01663, EC 3.5.4.12). Catalysed by dCMP deaminase: OK18_06390.
- dUMP => Deoxyuridine. dUMP + H2O <=> Deoxyuridine + Orthophosphate (R02102, EC 3.1.3.5). Catalysed by 5'-nucleotidase: OK18_12015; 5'/3'-nucleotidase: OK18_07720.
- Deoxyuridine => dUMP. ATP + Deoxyuridine <=> ADP + dUMP (R02099, EC 2.7.1.21). Catalysed by thymidine kinase: OK18_07675.
- dCMP => Deoxycytidine. dCMP + H2O <=> Deoxycytidine + Orthophosphate (R01664, EC 3.1.3.5). Catalysed by 5'-nucleotidase: OK18_12015; 5'/3'-nucleotidase: OK18_07720.
- Deoxycytidine => dCMP. ATP + Deoxycytidine <=> ADP + dCMP (R01666, EC 2.7.1.74). Catalysed by deoxyadenosine/deoxycytidine kinase: OK18_20325.
- dCMP <=> dCDP. ATP + dCMP <=> ADP + dCDP (R01665, EC 2.7.4.25). Catalysed by CMP/dCMP kinase: OK18_18025.
- Deoxycytidine => Deoxyuridine. Deoxycytidine + H2O <=> Deoxyuridine + Ammonia (R02485, EC 3.5.4.5). Catalysed by cytidine deaminase: OK18_01840, OK18_04845.
- dTMP => Thymidine. dTMP + H2O <=> Thymidine + Orthophosphate (R01569, EC 3.1.3.5). Catalysed by 5'-nucleotidase: OK18_12015; 5'/3'-nucleotidase: OK18_07720.
- Thymidine => dTMP. ATP + Thymidine <=> ADP + dTMP (R01567, EC 2.7.1.21). Catalysed by thymidine kinase: OK18_07675.
- dTTP => dTMP. dTTP + H2O <=> dTMP + Diphosphate (R11323, EC 3.6.1.-). Catalysed by nucleoside triphosphate pyrophosphatase: OK18_07600.
- Adenosine <=> Adenine. Adenosine + Orthophosphate <=> Adenine + alpha-D-Ribose 1-phosphate (R01561, EC 2.4.2.1). Catalysed by purine-nucleoside phosphorylase: OK18_04790; purine-nucleoside phosphorylase: OK18_11735.
- Xanthine => Xanthosine 5'-phosphate. Xanthosine 5'-phosphate + Diphosphate <=> Xanthine + 5-Phospho-alpha-D-ribose 1-diphosphate (R02142, EC 2.4.2.8). Catalysed by hypoxanthine phosphoribosyltransferase: OK18_13190.
- Xanthosine 5'-phosphate => Xanthosine. Xanthosine 5'-phosphate + H2O <=> Xanthosine + Orthophosphate (R02719, EC 3.1.3.5). Catalysed by 5'-nucleotidase: OK18_12015; 5'/3'-nucleotidase: OK18_07720.
- Xanthosine <=> Xanthine. Xanthosine + Orthophosphate <=> Xanthine + alpha-D-Ribose 1-phosphate (R02297, EC 2.4.2.1). Catalysed by purine-nucleoside phosphorylase: OK18_04790; purine-nucleoside phosphorylase: OK18_11735.
- UTP => UMP. UTP + H2O <=> UMP + Diphosphate (R00662, EC 3.6.1.-). Catalysed by nucleoside triphosphate pyrophosphatase: OK18_07600.
- CTP => CMP. CTP + H2O <=> CMP + Diphosphate (R00515, EC 3.6.1.-). Catalysed by nucleoside triphosphate pyrophosphatase: OK18_07600.
- XTP => Xanthosine 5'-phosphate. XTP + H2O <=> Xanthosine 5'-phosphate + Diphosphate (R02720, EC 3.6.1.66). Catalysed by XTP/dITP diphosphohydrolase: OK18_14205.
- dIDP <=> dITP. ATP + dIDP <=> ADP + dITP (R03530, EC 2.7.4.6). Catalysed by nucleoside-diphosphate kinase: OK18_16525.
- dITP => 2'-Deoxyinosine 5'-phosphate. dITP + H2O <=> 2'-Deoxyinosine 5'-phosphate + Diphosphate (R03531, EC 3.6.1.66). Catalysed by XTP/dITP diphosphohydrolase: OK18_14205.
- 2'-Deoxyinosine 5'-phosphate => Deoxyinosine. 2'-Deoxyinosine 5'-phosphate + H2O <=> Deoxyinosine + Orthophosphate (R12958, EC 3.1.3.5). Catalysed by 5'-nucleotidase: OK18_12015; 5'/3'-nucleotidase: OK18_07720.
- Deoxyinosine <=> Hypoxanthine. Deoxyinosine + Orthophosphate <=> Hypoxanthine + 2-Deoxy-D-ribose 1-phosphate (R02748, EC 2.4.2.1). Catalysed by purine-nucleoside phosphorylase: OK18_04790; purine-nucleoside phosphorylase: OK18_11735.
- IDP <=> ITP. ATP + IDP <=> ADP + ITP (R00722, EC 2.7.4.6). Catalysed by nucleoside-diphosphate kinase: OK18_16525.
- dAMP <=> dADP. ATP + dAMP <=> ADP + dADP (R01547, EC 2.7.4.3). Catalysed by adenylate kinase: OK18_13185.
- dAMP => Deoxyadenosine. dAMP + H2O <=> Deoxyadenosine + Orthophosphate (R02088, EC 3.1.3.5). Catalysed by 5'-nucleotidase: OK18_12015; 5'/3'-nucleotidase: OK18_07720.
- Deoxyadenosine => dAMP. ATP + Deoxyadenosine <=> ADP + dAMP (R02089, EC 2.7.1.76). Catalysed by deoxyadenosine/deoxycytidine kinase: OK18_20325.
- Deoxyadenosine => Deoxyinosine. Deoxyadenosine + H2O <=> Deoxyinosine + Ammonia (R02556, EC 3.5.4.4). Catalysed by adenosine deaminase CECR1: OK18_20645.
- Deoxyadenosine <=> Adenine. Deoxyadenosine + Orthophosphate <=> Adenine + 2-Deoxy-D-ribose 1-phosphate (R02557, EC 2.4.2.1). Catalysed by purine-nucleoside phosphorylase: OK18_04790; purine-nucleoside phosphorylase: OK18_11735.

This pathway is Nucleotide metabolism - Chryseobacterium gallinarum.
KEGG pathway cgn01232
Class: Pathway map

## Modules complete in this genome
- Adenine ribonucleotide biosynthesis, IMP => ADP,ATP (M00049)
- Guanine ribonucleotide biosynthesis, IMP => GDP,GTP (M00050)
- Pyrimidine ribonucleotide biosynthesis, UMP => UDP/UTP,CDP/CTP (M00052)
- Deoxyribonucleotide biosynthesis, ADP/GDP/CDP/UDP => dATP/dGTP/dCTP/dUTP (M00053)
